Mergem of CHO translated to metanetx (mergem v1.1.0) (natJimenez/eukaryo_methods): backdoor pathway of androgen biosynthesis
Organism: an organism or community that the file does not name
11 reactions and 13 genes.

reaction | equation | compartment | EC | gene rule | PMID
MNXR123722: pregnenolone 17-α-hydroxylase | pregnenolone + a reduced [NADPH-hemoprotein reductase] + dioxygen -> 17-α-hydroxypregnenolone + an oxidized [NADPH-hemoprotein reductase] + H2O | cytosol | - | gp_EGW__ZERO____ONE____NINE____SIX____TWO______FOUR____SIX______ONE__ | -
MNXR123730: 3-beta-hydroxy-delta5-steroid dehydrogenase | 17-α-hydroxypregnenolone + NAD+ <-> NADH + H+ + 17α-hydroxypregn-5-ene-3,20-dione | cytosol | - | gp_EGW__ZERO____FIVE____ZERO____NINE____ONE______FOUR____SIX______ONE__ or gp_EGW__ZERO____THREE____EIGHT____SEVEN____THREE______FOUR____SIX______ONE__ or gp_EGW__ZERO____NINE____TWO____ZERO____EIGHT______FOUR____SIX______ONE__ or gp_EGW__ZERO____NINE____TWO____ONE____THREE______FOUR____SIX______ONE__ or gp_EGV__NINE____FOUR____ONE____THREE____NINE______FOUR____SIX______ONE__ or gp_EGW__ZERO____THREE____TWO____THREE____EIGHT______FOUR____SIX______ONE__ | -
MNXR123731: steroid delta-isomerase | 17α-hydroxypregn-5-ene-3,20-dione <-> 17-α-hydroxyprogesterone | cytosol | - | gp_EGW__ZERO____SIX____ONE____ONE____FOUR______FOUR____SIX______ONE__ or gp_EGW__ZERO____NINE____TWO____ZERO____EIGHT______FOUR____SIX______ONE__ or gp_EGW__ZERO____THREE____TWO____THREE____EIGHT______FOUR____SIX______ONE__ or gp_EGW__ZERO____NINE____TWO____ONE____THREE______FOUR____SIX______ONE__ | -
MNXR193579: 17-α-hydroxyprogesterone 5α-reductase | 17-α-hydroxyprogesterone + NADPH + H+ -> 5α-pregnan-17α-3,20-dione-17-ol + NADP+ | cytosol | - | gp_EGW__ONE____ONE____SIX____ZERO____ONE______FOUR____SIX______ONE__ or gp_EGV__NINE____ONE____NINE____NINE____SIX______FOUR____SIX______ONE__ | -
MNXR193583: 5α-pregnan-17α-3,20-dione-17-ol reductase | 5α-pregnan-17α-3,20-dione-17-ol + NAD(P)H + H+ -> 17-hydroxybrexanolone + NAD(P)+ | cytosol | - | gp_EGV__NINE____FIVE____ZERO____NINE____THREE______FOUR____SIX______ONE__ or gp_EGV__NINE____FIVE____ZERO____NINE____FOUR______FOUR____SIX______ONE__ | -
MNXR193582: 17-hydroxyallopregnanolone deacetylase | 17-hydroxybrexanolone + a reduced [NADPH-hemoprotein reductase] + dioxygen -> androsterone + acetate + an oxidized [NADPH-hemoprotein reductase] + H2O + H+ | cytosol | - | gp_EGW__ZERO____ONE____NINE____SIX____TWO______FOUR____SIX______ONE__ | -
MNXR144285: androsteone 17β-reductase | androsterone + NADPH + H+ -> 5-α-androstan-3α,17β-diol + NADP+ | cytosol | - | gp_EGW__ZERO____FIVE____SIX____ONE____ZERO______FOUR____SIX______ONE__ | -
MNXR192159: 5alpha-androstane-3beta,17beta-diol dehydrogenase | 5-α-androstan-3α,17β-diol + NADP+ -> 5α-dihydrotestosterone + NADPH + H+ | cytosol | - | gp_EGV__NINE____FIVE____ZERO____NINE____FOUR______FOUR____SIX______ONE__ | -
MNXR123732: 3-beta-hydroxy-delta5-steroid dehydrogenase | pregnenolone + NAD+ <-> pregn-5-ene-3,20-dione + NADH + H+ | cytosol | - | gp_EGW__ZERO____FIVE____ZERO____NINE____ONE______FOUR____SIX______ONE__ or gp_EGW__ZERO____THREE____EIGHT____SEVEN____THREE______FOUR____SIX______ONE__ or gp_EGW__ZERO____NINE____TWO____ZERO____EIGHT______FOUR____SIX______ONE__ or gp_EGW__ZERO____NINE____TWO____ONE____THREE______FOUR____SIX______ONE__ or gp_EGV__NINE____FOUR____ONE____THREE____NINE______FOUR____SIX______ONE__ or gp_EGW__ZERO____THREE____TWO____THREE____EIGHT______FOUR____SIX______ONE__ | -
MNXR123733: steroid delta-isomerase | pregn-5-ene-3,20-dione -> progesterone | cytosol | - | gp_EGW__ZERO____SIX____ONE____ONE____FOUR______FOUR____SIX______ONE__ or gp_EGW__ZERO____NINE____TWO____ZERO____EIGHT______FOUR____SIX______ONE__ or gp_EGW__ZERO____THREE____TWO____THREE____EIGHT______FOUR____SIX______ONE__ or gp_EGW__ZERO____NINE____TWO____ONE____THREE______FOUR____SIX______ONE__ | -
MNXR123734: progesterone 17-hydroxylase | progesterone + dioxygen + a reduced [NADPH-hemoprotein reductase] -> 17-α-hydroxyprogesterone + an oxidized [NADPH-hemoprotein reductase] + H2O | cytosol | - | gp_EGW__ZERO____ONE____NINE____SIX____TWO______FOUR____SIX______ONE__ | -